Reactions with no subsystem in an organism or community that the file does not name (part 10 of 10)
Subsystem of C. militaris model reconstucted from yeast model (sysbiomics/Cordyceps_militaris-GEM), a genome-scale metabolic model of an organism or community that the file does not name. It holds 1431 reactions and 746 genes.

1279. arginyl-tRNA synthetase, EC 6.1.1.19
   ATP + L-arginine + tRNA(Arg) => AMP + Arg-tRNA(Arg) + diphosphate  (mitochondrion)
   Genes: CCM_00078
   Note: Included by getModelFromHomology

1280. Asparaginyl-tRNA synthetase, EC 6.1.1.22
   ATP + L-asparagine + tRNA(Asn) => AMP + Asn-tRNA(Asn) + diphosphate  (mitochondrion)
   Genes: CCM_00977 or CCM_01368 or CCM_08773
   Note: Included by getModelFromHomology

1281. carnitine O-acetyltransferase, EC 2.3.1.7
   CoA + O-acetylcarnitine => (R)-carnitine + acetyl-CoA  (mitochondrion)
   Genes: CCM_02926 or CCM_04812
   Note: Included by getModelFromHomology

1282. cis-prenyltransferase step 03, EC 2.5.1.-, 2.5.1.87
   isopentenyl diphosphate + pentaprenyl diphosphate => diphosphate + hexaprenyl diphosphate  (mitochondrion)
   Genes: CCM_04777 or CCM_00496
   Note: Included by getModelFromHomology

1283. hydroxybenzoate octaprenyltransferase, EC 2.5.1.39
   4-hydroxybenzoate + hexaprenyl diphosphate => 3-hexaprenyl-4-hydroxybenzoic acid + diphosphate  (mitochondrion)
   Genes: CCM_07474 or CCM_08326
   Note: Included by getModelFromHomology

1284. dephospho-CoA kinase, EC 2.7.1.24
   3'-dephospho-CoA + ATP => ADP + CoA + H+  (mitochondrion)
   Genes: CCM_07447
   Note: Included by getModelFromHomology

1285. histidyl-tRNA synthetase, EC 6.1.1.21
   ATP + L-histidine + tRNA(His) => AMP + diphosphate + His-tRNA(His)  (mitochondrion)
   Genes: CCM_02343
   Note: Included by getModelFromHomology

1286. hydroxyacylglutathione hydrolase, EC 3.1.2.6
   (R)-S-lactoylglutathione + H2O => (R)-lactate + glutathione + H+  (mitochondrion)
   Genes: CCM_05589
   Note: Included by getModelFromHomology

1287. (R)-lactate:ferricytochrome-c 2-oxidoreductase, EC 1.1.99.-, 1.1.2.4
   (R)-lactate + 2 ferricytochrome c => 2 ferrocytochrome c + pyruvate  (mitochondrion)
   Genes: CCM_00068 or (CCM_03261 and CCM_02454) or (CCM_01480 and CCM_02454)
   Note: Included by getModelFromHomology

1288. ferrocytochrome-c:hydrogen-peroxide oxidoreductase, EC 1.11.1.5
   2 ferrocytochrome c + hydrogen peroxide => 2 ferricytochrome c + 2 H2O  (mitochondrion)
   Genes: CCM_02454 and CCM_06954
   Note: Included by getModelFromHomology

1289. glutathione peridoxase, EC 1.11.1.15, 1.11.1.9
   2 glutathione + hydrogen peroxide <=> glutathione disulfide + 2 H2O  (mitochondrion)
   Genes: CCM_03086
   Note: Included by getModelFromHomology

1290. glutathione oxidoreductase, EC 1.8.1.7
   glutathione disulfide + H+ + NADPH => 2 glutathione + NADP(+)  (mitochondrion)
   Genes: (CCM_09072 and CCM_09201) or (CCM_09582 and CCM_09201)
   Note: Included by getModelFromHomology

1291. inorganic diphosphatase, EC 3.6.1.1
   diphosphate + H2O => H+ + 2 phosphate  (mitochondrion)
   Genes: CCM_06284 or CCM_08573
   Note: Included by getModelFromHomology

1292. isoleucyl-tRNA synthetase, EC 6.1.1.5
   ATP + L-isoleucine + tRNA(Ile) => AMP + diphosphate + Ile-tRNA(Ile)  (mitochondrion)
   Genes: CCM_04746 or CCM_07464
   Note: Included by getModelFromHomology

1293. itaconate-CoA ligase (ADP-forming), EC 6.2.1.5
   ATP + CoA + itaconate <=> ADP + itaconyl-CoA + phosphate  (mitochondrion)
   Genes: (CCM_09028 and CCM_05757) or CCM_07140
   Note: Included by getModelFromHomology

1294. L-1-pyrroline-3-hydroxy-5-carboxylate dehydrogenase, EC 1.2.1.88
   1-pyrroline-3-hydroxy-5-carboxylic acid + 2 H2O + NAD <=> erythro-4-hydroxy-L-glutamic acid + H+ + NADH  (mitochondrion)
   Genes: CCM_06901
   Note: Included by getModelFromHomology

1295. L-4-hydroxyglutamate semialdehyde dehydrogenase, EC 1.2.1.88
   H2O + L-4-hydroxyglutamic semialdehyde + NAD <=> erythro-4-hydroxy-L-glutamic acid + 2 H+ + NADH  (mitochondrion)
   Genes: CCM_06901
   Note: Included by getModelFromHomology

1296. L-threonine deaminase, EC 4.3.1.19, 4.3.1.17
   L-threonine => 2-oxobutanoate + ammonium  (mitochondrion)
   Genes: CCM_00163
   Note: Included by getModelFromHomology

1297. leucyl-tRNA synthetase, EC 6.1.1.4
   ATP + L-leucine + tRNA(Leu) => AMP + diphosphate + Leu-tRNA(Leu)  (mitochondrion)
   Genes: CCM_00227 or CCM_05622
   Note: Included by getModelFromHomology

1298. lysyl-tRNA synthetase, EC 6.1.1.6
   ATP + L-lysine + tRNA(Lys) => AMP + diphosphate + Lys-tRNA(Lys)  (mitochondrion)
   Genes: CCM_00818 or CCM_05434
   Note: Included by getModelFromHomology

1299. methionyl-tRNA synthetase, EC 6.1.1.10
   ATP + L-methionine + tRNA(Met) => AMP + diphosphate + Met-tRNA(Met)  (mitochondrion)
   Genes: CCM_00011 or CCM_07913
   Note: Included by getModelFromHomology

1300. NAD kinase, EC 2.7.1.86, 2.7.1.23
   ATP + NAD => ADP + H+ + NADP(+)  (mitochondrion)
   Genes: CCM_04929 or CCM_05592 or CCM_06179
   Note: Included by getModelFromHomology

1301. NADH dehydrogenase, cytosolic/mitochondrial, EC 1.6.5.9
   H+ + NADH + ubiquinone-6 => NAD + ubiquinol-6  (mitochondrion)
   Genes: CCM_00400 or CCM_09437
   Note: Included by getModelFromHomology

1302. NADH kinase, EC 2.7.1.86, 2.7.1.23
   ATP + NADH => ADP + H+ + NADPH  (mitochondrion)
   Genes: CCM_06179
   Note: Included by getModelFromHomology

1303. NAPRtase, EC 6.3.4.21
   H+ + nicotinate + PRPP => diphosphate + nicotinic acid D-ribonucleotide  (mitochondrion)
   Genes: CCM_07624
   Note: Included by getModelFromHomology

1304. nicotinate-nucleotide diphosphorylase (carboxylating), EC 2.4.2.19
   2 H+ + PRPP + quinolinate => CO2 + diphosphate + nicotinic acid D-ribonucleotide  (mitochondrion)
   Genes: CCM_05219
   Note: Included by getModelFromHomology

1305. phenylalanyl-tRNA synthetase, EC 6.1.1.20
   ATP + L-phenylalanine + tRNA(Phe) => AMP + diphosphate + Phe-tRNA(Phe)  (mitochondrion)
   Genes: (CCM_06198 and CCM_07403) or CCM_04421
   Note: Included by getModelFromHomology

1306. riboflavin kinase, EC 2.7.1.26
   ATP + riboflavin => ADP + FMN + H+  (mitochondrion)
   Genes: CCM_09383
   Note: Included by getModelFromHomology

1307. FMN adenylyltransferase, EC 2.7.7.2
   ATP + FMN + H+ => diphosphate + FAD  (mitochondrion)
   Genes: CCM_05212
   Note: intersect reactions between C. militaris and yeast based on KEGGID

1308. threonyl-tRNA synthetase, EC 6.1.1.3
   ATP + L-threonine + tRNA(Thr) => AMP + diphosphate + Thr-tRNA(Thr)  (mitochondrion)
   Genes: CCM_00105 or CCM_06949
   Note: Included by getModelFromHomology

1309. tryptophanyl-tRNA synthetase, EC 6.1.1.2
   ATP + L-tryptophan + tRNA(Trp) => AMP + diphosphate + Trp-tRNA(Trp)  (mitochondrion)
   Genes: CCM_05821 or CCM_05857
   Note: Included by getModelFromHomology

1310. tyrosyl-tRNA synthetase, EC 6.1.1.1
   ATP + L-tyrosine + tRNA(Tyr) => AMP + diphosphate + Tyr-tRNA(Tyr)  (mitochondrion)
   Genes: CCM_00100 or CCM_04882
   Note: Included by getModelFromHomology

1311. valyl-tRNA synthetase, EC 6.1.1.9
   ATP + L-valine + tRNA(Val) => AMP + diphosphate + Val-tRNA(Val)  (mitochondrion)
   Genes: CCM_06387
   Note: Included by getModelFromHomology

1312. 2-amino-4-hydroxy-6-hydroxymethyldihydropteridine diphosphokinase, EC 2.5.1.15, 2.7.6.3, 4.1.2.25
   ATP + 2-amino-6-(hydroxymethyl)-7,8-dihydropteridin-4-ol => AMP + H+ + (2-amino-4-hydroxy-7,8-dihydropteridin-6-yl)methyl trihydrogen diphosphate  (mitochondrion)
   Genes: CCM_04032
   Note: intersect reactions between C. militaris and yeast based on KEGGID

1313. dihydropteroate synthase, EC 2.5.1.15, 2.7.6.3, 4.1.2.25
   (2-amino-4-hydroxy-7,8-dihydropteridin-6-yl)methyl trihydrogen diphosphate + 4-aminobenzoate => diphosphate + 7,8-dihydropteroate  (mitochondrion)
   Genes: CCM_04032
   Note: intersect reactions between C. militaris and yeast based on KEGGID

1314. 2-hexaprenyl-6-methoxyphenol monooxygenase, EC 1.14.13.-, 2.1.1.114, 2.1.1.201, 2.1.1.64, 2.7.-.-
   oxygen + 2-hexaprenyl-6-methoxyphenol => H2O + 2-hexaprenyl-6-methoxy-1,4-benzoquinone  (mitochondrion)
   Genes: CCM_02264
   Note: intersect reactions between C. militaris and yeast based on KEGGID

1315. 2-hexaprenyl-6-methoxy-1,4-benzoquinone methyltransferase, EC 1.14.13.-, 2.1.1.114, 2.1.1.201, 2.1.1.64, 2.7.-.-
   S-adenosyl-L-methionine + 2-hexaprenyl-6-methoxy-1,4-benzoquinone => H+ + S-adenosyl-L-homocysteine + 2-hexaprenyl-6-methoxy-3-methyl-1,4-benzoquinone  (mitochondrion)
   Genes: CCM_00363
   Note: intersect reactions between C. militaris and yeast based on KEGGID

1316. 5-formethyltetrahydrofolate cyclo-ligase, EC 6.3.3.2
   ATP + 5-formyltetrahydrofolic acid => 5,10-methenyl-THF + ADP + phosphate  (mitochondrion)
   Genes: CCM_06760
   Note: intersect reactions between C. militaris and yeast based on KEGGID

1317. dihydrofolate reductase, EC 1.5.1.3
   dihydrofolic acid + H+ + NADPH => NADP(+) + THF  (mitochondrion)
   Genes: CCM_01813 or CCM_02881
   Note: intersect reactions between C. militaris and yeast based on KEGGID

1318. dihydropteroate synthase, EC 2.5.1.15, 2.7.6.3, 4.1.2.25
   2-amino-6-(hydroxymethyl)-7,8-dihydropteridin-4-ol + 4-aminobenzoate => H2O + 7,8-dihydropteroate  (mitochondrion)
   Genes: CCM_04032
   Note: intersect reactions between C. militaris and yeast based on KEGGID

1319. protoporphyrinogen oxidase, EC 1.3.3.4
   3 oxygen + 2 protoporphyrinogen => 6 H2O + 2 protoporphyrin  (mitochondrion)
   Genes: CCM_06985
   Note: intersect reactions between C. militaris and yeast based on KEGGID

1320. ferrochelatase, EC 4.99.1.1
   iron(2+) + protoporphyrin => ferroheme b + 2 H+  (mitochondrion)
   Genes: CCM_03004
   Note: Included by getModelFromHomology

1321. Heme O synthase, EC 2.5.1.-
   farnesyl diphosphate + ferroheme b + H2O => diphosphate + heme o  (mitochondrion)
   Genes: CCM_08191
   Note: Included by getModelFromHomology

1322. heme O monooxygenase, EC 1.18.1.6
   heme o + NADH + oxygen => H2O + NAD + heme a  (mitochondrion)
   Note: NGAM rxns yeast model

1323. bicarbonate formation
   CO2 + H2O <=> bicarbonate + H+  (mitochondrion)
   Note: essential reactions for C. militaris growth

1324. catalase, EC 1.11.1.6
   2 hydrogen peroxide => 2 H2O + oxygen  (peroxisome)
   Genes: CCM_02506 or CCM_07732
   Note: Included by getModelFromHomology

1325. fatty-acid--CoA ligase (dodecanoate), EC 6.2.1.3
   ATP + CoA + laurate <=> AMP + diphosphate + lauroyl-CoA  (peroxisome)
   Genes: CCM_05072 or CCM_05216 or CCM_05423 or CCM_05690 or CCM_06701 or CCM_07930 or CCM_08889
   Note: Included by getModelFromHomology

1326. fatty-acid--CoA ligase (tetradecanoate), EC 6.2.1.3
   ATP + CoA + myristate <=> AMP + diphosphate + myristoyl-CoA  (peroxisome)
   Genes: CCM_05072 or CCM_05216 or CCM_05423 or CCM_05690 or CCM_06701 or CCM_07930 or CCM_08889
   Note: Included by getModelFromHomology

1327. acyl-CoA oxidase (tetradecanoyl-CoA), EC 1.3.3.6
   myristoyl-CoA + oxygen => hydrogen peroxide + trans-tetradec-2-enoyl-CoA  (peroxisome)
   Genes: CCM_00678
   Note: essential reactions for C. militaris growth

1328. 2-enoyl-CoA hydratase (3-hydroxytetradecanoyl-CoA), EC 1.1.1.n12, 4.2.1.119
   H2O + trans-tetradec-2-enoyl-CoA => (S)-3-hydroxytetradecanoyl-CoA  (peroxisome)
   Genes: CCM_04217
   Note: Included by getModelFromHomology

1329. 3-hydroxyacyl-CoA dehydrogenase (3-oxotetradecanoyl-CoA), EC 1.1.1.n12, 4.2.1.119
   (S)-3-hydroxytetradecanoyl-CoA + NAD => 3-oxotetradecanoyl-CoA + H+ + NADH  (peroxisome)
   Genes: CCM_04217
   Note: Included by getModelFromHomology

1330. acetyl-CoA C-acyltransferase (lauroyl-CoA), EC 2.3.1.16
   3-oxotetradecanoyl-CoA + CoA => acetyl-CoA + lauroyl-CoA  (peroxisome)
   Genes: CCM_01627 or CCM_02487 or CCM_07334
   Note: Included by getModelFromHomology

1331. carnitine O-acetyltransferase, EC 2.3.1.7
   (R)-carnitine + acetyl-CoA => CoA + O-acetylcarnitine  (peroxisome)
   Genes: CCM_02926 or CCM_04812
   Note: Included by getModelFromHomology

1332. citrate synthase, EC 2.3.3.1, 2.3.3.16
   acetyl-CoA + H2O + oxaloacetate => citrate + CoA + H+  (peroxisome)
   Genes: CCM_05696 or CCM_08876
   Note: Included by getModelFromHomology

1333. malate synthase, EC 2.3.3.9
   acetyl-CoA + glyoxylate + H2O => (S)-malate + CoA + H+  (peroxisome)
   Genes: CCM_03131
   Note: Included by getModelFromHomology

1334. malate dehydrogenase, EC 1.1.1.37
   (S)-malate + NAD <=> H+ + NADH + oxaloacetate  (peroxisome)
   Genes: CCM_05260 or CCM_05784 or CCM_05876
   Note: Included by getModelFromHomology

1335. aspartate transaminase, EC 2.6.1.1
   2-oxoglutarate + L-aspartate <=> L-glutamate + oxaloacetate  (peroxisome)
   Genes: CCM_05388 or CCM_07489
   Note: Included by getModelFromHomology

1336. tyrosine transaminase, EC 2.6.1.1
   3-(4-hydroxyphenyl)pyruvate + L-glutamate => 2-oxoglutarate + L-tyrosine  (peroxisome)
   Genes: CCM_03801 or CCM_04239 or CCM_05388 or CCM_05868 or CCM_06988 or CCM_07489
   Note: Included by getModelFromHomology

1337. L-erythro-4-hydroxyglutamate:2-oxoglutarate aminotransferase, EC 2.6.1.1
   2-oxoglutarate + erythro-4-hydroxy-L-glutamic acid => 4-hydroxy-2-oxoglutarate + L-glutamate  (peroxisome)
   Genes: CCM_05388 or CCM_07489
   Note: Included by getModelFromHomology

1338. hydrogen peroxide reductase (thioredoxin), EC 1.11.1.15
   hydrogen peroxide + TRX1 => 2 H2O + TRX1 disulphide  (peroxisome)
   Genes: (CCM_00029 and CCM_03275) or CCM_03643
   Note: Included by getModelFromHomology

1339. fatty-acid--CoA ligase (hexadecenoate), ER membrane, EC 6.2.1.3
   ATP + CoA + palmitoleate <=> AMP + diphosphate + palmitoleoyl-CoA(4-)  (peroxisome)
   Genes: CCM_05072 or CCM_05216 or CCM_05423 or CCM_05690 or CCM_06701 or CCM_07930 or CCM_08889
   Note: Included by getModelFromHomology

1340. fatty-acid--CoA ligase (octadecanoate), ER membrane, EC 6.2.1.3
   ATP + CoA + stearate <=> AMP + diphosphate + stearoyl-CoA  (peroxisome)
   Genes: CCM_05072 or CCM_05216 or CCM_05423 or CCM_05690 or CCM_06701 or CCM_07930 or CCM_08889
   Note: Included by getModelFromHomology

1341. acyl-CoA oxidase (octadecanoyl-CoA), EC 1.3.3.6
   oxygen + stearoyl-CoA => hydrogen peroxide + trans-octadec-2-enoyl-CoA  (peroxisome)
   Genes: CCM_00678
   Note: essential reactions for C. militaris growth

1342. 2-enoyl-CoA hydratase (3-hydroxyoctadecanoyl-CoA), EC 1.1.1.n12, 4.2.1.119
   H2O + trans-octadec-2-enoyl-CoA => 3-hydroxyoctadecanoyl-CoA  (peroxisome)
   Genes: CCM_04217
   Note: Included by getModelFromHomology

1343. 3-hydroxyacyl-CoA dehydrogenase (3-oxooctadecanoyl-CoA), EC 1.1.1.n12, 4.2.1.119
   3-hydroxyoctadecanoyl-CoA + NAD => 3-oxooctadecanoyl-CoA + H+ + NADH  (peroxisome)
   Genes: CCM_04217
   Note: Included by getModelFromHomology

1344. acetyl-CoA C-acyltransferase (palmitoyl-CoA), EC 2.3.1.16
   3-oxooctadecanoyl-CoA + CoA => acetyl-CoA + palmitoyl-CoA  (peroxisome)
   Genes: CCM_01627 or CCM_02487 or CCM_07334
   Note: Included by getModelFromHomology

1345. fatty-acid--CoA ligase (hexadecanoate), EC 6.2.1.3
   ATP + CoA + palmitate <=> AMP + diphosphate + palmitoyl-CoA  (peroxisome)
   Genes: CCM_05072 or CCM_05690 or CCM_08889
   Note: Included by getModelFromHomology

1346. peroxisomal acyl-CoA thioesterase, EC 3.1.2.2
   H2O + palmitoyl-CoA => CoA + H+ + palmitate  (peroxisome)
   Genes: CCM_08776
   Note: intersect reactions between C. militaris and yeast based on KEGGID

1347. acyl-CoA oxidase (hexadecanoyl-CoA), EC 1.3.3.6
   oxygen + palmitoyl-CoA => hexadec-2-enoyl-CoA + hydrogen peroxide  (peroxisome)
   Genes: CCM_00678
   Note: essential reactions for C. militaris growth

1348. 2-enoyl-CoA hydratase (3-hydroxyhexadecanoyl-CoA), EC 1.1.1.n12, 4.2.1.119
   H2O + hexadec-2-enoyl-CoA => (S)-3-hydroxypalmitoyl-CoA  (peroxisome)
   Genes: CCM_04217
   Note: Included by getModelFromHomology

1349. 3-hydroxyacyl-CoA dehydrogenase (3-oxohexadecanoyl-CoA), EC 1.1.1.n12, 4.2.1.119
   (S)-3-hydroxypalmitoyl-CoA + NAD => 3-oxopalmitoyl-CoA + H+ + NADH  (peroxisome)
   Genes: CCM_04217
   Note: Included by getModelFromHomology

1350. acetyl-CoA C-acyltransferase (myristoyl-CoA), EC 2.3.1.16
   3-oxopalmitoyl-CoA + CoA => acetyl-CoA + myristoyl-CoA  (peroxisome)
   Genes: CCM_01627 or CCM_02487 or CCM_07334
   Note: Included by getModelFromHomology

1351. fatty-acid--CoA ligase (octadecenoate), ER membrane, EC 6.2.1.3
   ATP + CoA + oleate <=> AMP + diphosphate + oleoyl-CoA  (peroxisome)
   Genes: CCM_05072 or CCM_05216 or CCM_05423 or CCM_05690 or CCM_06701 or CCM_07930 or CCM_08889
   Note: Included by getModelFromHomology

1352. 2-enoyl-CoA hydratase (3-hydroxydecanoyl-CoA), EC 1.1.1.n12, 4.2.1.119
   H2O + trans-dec-2-enoyl-CoA => (R)-3-hydroxydecanoyl-CoA  (peroxisome)
   Genes: CCM_04217
   Note: Included by getModelFromHomology

1353. 3-hydroxyacyl-CoA dehydrogenase (3-oxodecanoyl-CoA), EC 1.1.1.n12, 4.2.1.119
   (R)-3-hydroxydecanoyl-CoA + NAD => 3-oxodecanoyl-CoA + H+ + NADH  (peroxisome)
   Genes: CCM_04217
   Note: Included by getModelFromHomology

1354. acetyl-CoA C-acyltransferase (octanoyl-CoA), EC 2.3.1.16
   3-oxodecanoyl-CoA + CoA => acetyl-CoA + octanoyl-CoA  (peroxisome)
   Genes: CCM_01627 or CCM_02487 or CCM_07334
   Note: Included by getModelFromHomology

1355. 2-enoyl-CoA hydratase (3-hydroxydodecanoyl-CoA), EC 1.1.1.n12, 4.2.1.119
   H2O + trans-dodec-2-enoyl-CoA => (R)-3-hydroxylauroyl-CoA  (peroxisome)
   Genes: CCM_04217
   Note: Included by getModelFromHomology

1356. 3-hydroxyacyl-CoA dehydrogenase (3-oxododecanoyl-CoA), EC 1.1.1.n12, 4.2.1.119
   (R)-3-hydroxylauroyl-CoA + NAD => 3-oxolauroyl-CoA + H+ + NADH  (peroxisome)
   Genes: CCM_04217
   Note: Included by getModelFromHomology

1357. acetyl-CoA C-acyltransferase (decanoyl-CoA), EC 2.3.1.16
   3-oxolauroyl-CoA + CoA => acetyl-CoA + decanoyl-CoA  (peroxisome)
   Genes: CCM_01627 or CCM_02487 or CCM_07334
   Note: Included by getModelFromHomology

1358. 2-enoyl-CoA hydratase (3-hydroxybutanoyl-CoA), EC 1.1.1.n12, 4.2.1.119
   H2O + but-2-enoyl-CoA => (R)-3-hydroxybutanoyl-CoA  (peroxisome)
   Genes: CCM_04217
   Note: Included by getModelFromHomology

1359. 3-hydroxyacyl-CoA dehydrogenase (3-oxobutanoyl-CoA), EC 1.1.1.n12, 4.2.1.119
   NAD + (R)-3-hydroxybutanoyl-CoA => acetoacetyl-CoA + H+ + NADH  (peroxisome)
   Genes: CCM_04217
   Note: Included by getModelFromHomology

1360. acetyl-CoA C-acyltransferase (acetyl-CoA), EC 2.3.1.16
   acetoacetyl-CoA + CoA => 2 acetyl-CoA  (peroxisome)
   Genes: CCM_01627 or CCM_02487 or CCM_07334
   Note: Included by getModelFromHomology

1361. 2-enoyl-CoA hydratase (3-hydroxyhexanoyl-CoA), EC 1.1.1.n12, 4.2.1.119
   H2O + trans-hex-2-enoyl-CoA => (R)-3-hydroxyhexanoyl-CoA  (peroxisome)
   Genes: CCM_04217
   Note: Included by getModelFromHomology

1362. 3-hydroxyacyl-CoA dehydrogenase (3-oxohexanoyl-CoA), EC 1.1.1.n12, 4.2.1.119
   NAD + (R)-3-hydroxyhexanoyl-CoA => H+ + NADH + 3-oxohexanoyl-CoA  (peroxisome)
   Genes: CCM_04217
   Note: Included by getModelFromHomology

1363. acetyl-CoA C-acyltransferase (butanoyl-CoA), EC 2.3.1.16
   CoA + 3-oxohexanoyl-CoA => acetyl-CoA + butanoyl-CoA  (peroxisome)
   Genes: CCM_01627 or CCM_02487 or CCM_07334
   Note: Included by getModelFromHomology

1364. 2-enoyl-CoA hydratase (3-hydroxyoctanoyl-CoA), EC 1.1.1.n12, 4.2.1.119
   H2O + trans-oct-2-enoyl-CoA => (R)-3-hydroxyoctanoyl-CoA  (peroxisome)
   Genes: CCM_04217
   Note: Included by getModelFromHomology

1365. 3-hydroxyacyl-CoA dehydrogenase (3-oxooctanoyl-CoA), EC 1.1.1.n12, 4.2.1.119
   NAD + (R)-3-hydroxyoctanoyl-CoA => H+ + NADH + 3-oxooctanoyl-CoA  (peroxisome)
   Genes: CCM_04217
   Note: Included by getModelFromHomology

1366. acetyl-CoA C-acyltransferase (hexanoyl-CoA), EC 2.3.1.16
   CoA + 3-oxooctanoyl-CoA => acetyl-CoA + hexanoyl-CoA  (peroxisome)
   Genes: CCM_01627 or CCM_02487 or CCM_07334
   Note: Included by getModelFromHomology

1367. 2-enoyl-CoA hydratase (3-hydroxyicosanoyl-CoA), EC 1.1.1.n12, 4.2.1.119
   H2O + trans-icos-2-enoyl-CoA => (R)-3-hydroxyicosanoyl-CoA  (peroxisome)
   Genes: CCM_04217
   Note: Included by getModelFromHomology

1368. 3-hydroxyacyl-CoA dehydrogenase (3-oxoicosanoyl-CoA), EC 1.1.1.n12, 4.2.1.119
   NAD + (R)-3-hydroxyicosanoyl-CoA => H+ + NADH + 3-oxoicosanoyl-CoA  (peroxisome)
   Genes: CCM_04217
   Note: Included by getModelFromHomology

1369. acetyl-CoA C-acyltransferase (stearoyl-CoA), EC 2.3.1.16
   CoA + 3-oxoicosanoyl-CoA => acetyl-CoA + stearoyl-CoA  (peroxisome)
   Genes: CCM_01627 or CCM_02487 or CCM_07334
   Note: Included by getModelFromHomology

1370. 2-enoyl-CoA hydratase (3-hydroxydocosanoyl-CoA), EC 1.1.1.n12, 4.2.1.119
   H2O + trans-docos-2-enoyl-CoA => (R)-3-hydroxydocosanoyl-CoA  (peroxisome)
   Genes: CCM_04217
   Note: Included by getModelFromHomology

1371. 3-hydroxyacyl-CoA dehydrogenase (3-oxodocosanoyl-CoA), EC 1.1.1.n12, 4.2.1.119
   NAD + (R)-3-hydroxydocosanoyl-CoA => H+ + NADH + 3-oxodocosanoyl-CoA  (peroxisome)
   Genes: CCM_04217
   Note: Included by getModelFromHomology

1372. acetyl-CoA C-acyltransferase (icosanoyl-CoA), EC 2.3.1.16
   CoA + 3-oxodocosanoyl-CoA => acetyl-CoA + icosanoyl-CoA  (peroxisome)
   Genes: CCM_01627 or CCM_02487 or CCM_07334
   Note: Included by getModelFromHomology

1373. 2-enoyl-CoA hydratase (3-hydroxy-cis-hexadec-9-enoyl-CoA), EC 1.1.1.n12, 4.2.1.119
   H2O + trans-2,cis-9-hexadecadienoyl-CoA => (R)-3-hydroxy-cis-hexadec-9-enoyl-CoA  (peroxisome)
   Genes: CCM_04217
   Note: Included by getModelFromHomology

1374. 3-hydroxyacyl-CoA dehydrogenase (3-oxo-cis-hexadec-9-enoyl-CoA), EC 1.1.1.n12, 4.2.1.119
   NAD + (R)-3-hydroxy-cis-hexadec-9-enoyl-CoA => H+ + NADH + 3-oxo-cis-hexadec-9-enoyl-CoA  (peroxisome)
   Genes: CCM_04217
   Note: Included by getModelFromHomology

1375. acetyl-CoA C-acyltransferase (cis-tetradec-7-enoyl-CoA), EC 2.3.1.16
   CoA + 3-oxo-cis-hexadec-9-enoyl-CoA => acetyl-CoA + cis-tetradec-7-enoyl-CoA  (peroxisome)
   Genes: CCM_01627 or CCM_02487 or CCM_07334
   Note: Included by getModelFromHomology

1376. 2-enoyl-CoA hydratase (3-hydroxy-cis-tetradec-7-enoyl-CoA), EC 1.1.1.n12, 4.2.1.119
   H2O + trans-2,cis-7-tetradecadienoyl-CoA => (R)-3-hydroxy-cis-tetradec-7-enoyl-CoA  (peroxisome)
   Genes: CCM_04217
   Note: Included by getModelFromHomology

1377. 3-hydroxyacyl-CoA dehydrogenase (3-oxo-cis-tetradec-7-enoyl-CoA), EC 1.1.1.n12, 4.2.1.119
   NAD + (R)-3-hydroxy-cis-tetradec-7-enoyl-CoA => H+ + NADH + 3-oxo-cis-tetradec-7-enoyl-CoA  (peroxisome)
   Genes: CCM_04217
   Note: Included by getModelFromHomology

1378. acetyl-CoA C-acyltransferase (cis-dodec-5-enoyl-CoA), EC 2.3.1.16
   CoA + 3-oxo-cis-tetradec-7-enoyl-CoA => acetyl-CoA + cis-dodec-5-enoyl-CoA  (peroxisome)
   Genes: CCM_01627 or CCM_02487 or CCM_07334
   Note: Included by getModelFromHomology

1379. 2-enoyl-CoA hydratase (3-hydroxy-cis-dodec-5-enoyl-CoA), EC 1.1.1.n12, 4.2.1.119
   H2O + trans-2,cis-5-dodecadienoyl-CoA => (R)-3-hydroxy-cis-dodec-5-enoyl-CoA  (peroxisome)
   Genes: CCM_04217
   Note: Included by getModelFromHomology

1380. 3-hydroxyacyl-CoA dehydrogenase (3-oxo-cis-dodec-5-enoyl-CoA), EC 1.1.1.n12, 4.2.1.119
   NAD + (R)-3-hydroxy-cis-dodec-5-enoyl-CoA => H+ + NADH + 3-oxo-cis-dodec-5-enoyl-CoA  (peroxisome)
   Genes: CCM_04217
   Note: Included by getModelFromHomology

1381. acetyl-CoA C-acyltransferase (cis-dec-3-enoyl-CoA), EC 2.3.1.16
   CoA + 3-oxo-cis-dodec-5-enoyl-CoA => acetyl-CoA + cis-dec-3-enoyl-CoA  (peroxisome)
   Genes: CCM_01627 or CCM_02487 or CCM_07334
   Note: Included by getModelFromHomology

1382. 2-enoyl-CoA hydratase (3-hydroxy-cis-octadec-9-enoyl-CoA), EC 1.1.1.n12, 4.2.1.119
   H2O + trans-2,cis-9-octadecadienoyl-CoA => (R)-3-hydroxy-cis-octadec-9-enoyl-CoA  (peroxisome)
   Genes: CCM_04217
   Note: Included by getModelFromHomology

1383. 3-hydroxyacyl-CoA dehydrogenase (3-oxo-cis-octadec-9-enoyl-CoA), EC 1.1.1.n12, 4.2.1.119
   NAD + (R)-3-hydroxy-cis-octadec-9-enoyl-CoA => H+ + NADH + 3-oxo-cis-octadec-9-enoyl-CoA  (peroxisome)
   Genes: CCM_04217
   Note: Included by getModelFromHomology

1384. acetyl-CoA C-acyltransferase (cis-hexadec-7-enoyl-CoA), EC 2.3.1.16
   CoA + 3-oxo-cis-octadec-9-enoyl-CoA => acetyl-CoA + cis-hexadec-7-enoyl-CoA  (peroxisome)
   Genes: CCM_01627 or CCM_02487 or CCM_07334
   Note: Included by getModelFromHomology

1385. 2-enoyl-CoA hydratase (3-hydroxy-cis-hexadec-7-enoyl-CoA), EC 1.1.1.n12, 4.2.1.119
   H2O + trans-2,cis-7-hexadecadienoyl-CoA => (R)-3-hydroxy-cis-hexadec-7-enoyl-CoA  (peroxisome)
   Genes: CCM_04217
   Note: Included by getModelFromHomology

1386. 3-hydroxyacyl-CoA dehydrogenase (3-oxo-cis-hexadec-7-enoyl-CoA), EC 1.1.1.n12, 4.2.1.119
   NAD + (R)-3-hydroxy-cis-hexadec-7-enoyl-CoA => H+ + NADH + 3-oxo-cis-hexadec-7-enoyl-CoA  (peroxisome)
   Genes: CCM_04217
   Note: Included by getModelFromHomology

1387. acetyl-CoA C-acyltransferase (cis-tetradec-5-enoyl-CoA), EC 2.3.1.16
   CoA + 3-oxo-cis-hexadec-7-enoyl-CoA => acetyl-CoA + cis-tetradec-5-enoyl-CoA  (peroxisome)
   Genes: CCM_01627 or CCM_02487 or CCM_07334
   Note: Included by getModelFromHomology

1388. 2-enoyl-CoA hydratase (3-hydroxy-cis-tetradec-5-enoyl-CoA), EC 1.1.1.n12, 4.2.1.119
   H2O + trans-2,cis-5-tetradecadienoyl-CoA => (R)-3-hydroxy-cis-tetradec-5-enoyl-CoA  (peroxisome)
   Genes: CCM_04217
   Note: Included by getModelFromHomology

1389. 3-hydroxyacyl-CoA dehydrogenase (3-oxo-cis-tetradec-5-enoyl-CoA), EC 1.1.1.n12, 4.2.1.119
   NAD + (R)-3-hydroxy-cis-tetradec-5-enoyl-CoA => H+ + NADH + 3-oxo-cis-tetradec-5-enoyl-CoA  (peroxisome)
   Genes: CCM_04217
   Note: Included by getModelFromHomology

1390. acetyl-CoA C-acyltransferase (cis-dodec-3-enoyl-CoA), EC 2.3.1.16
   CoA + 3-oxo-cis-tetradec-5-enoyl-CoA => acetyl-CoA + cis-dodec-3-enoyl-CoA  (peroxisome)
   Genes: CCM_01627 or CCM_02487 or CCM_07334
   Note: Included by getModelFromHomology

1391. 2,4-dienoyl-CoA reductase (trans-2,trans-4-dodecadienoyl-CoA), EC 1.3.1.34
   H+ + NADPH + trans-2,trans-4-dodecadienoyl-CoA => NADP(+) + trans-dodec-3-enoyl-CoA  (peroxisome)
   Genes: CCM_02294
   Note: Included by getModelFromHomology

1392. isocitrate dehydrogenase (NADP+), peroxisomal, EC 1.1.1.42
   isocitrate + NADP(+) => 2-oxoglutarate + CO2 + NADPH  (peroxisome)
   Genes: CCM_08506
   Note: Included by getModelFromHomology

1393. 2,4-dienoyl-CoA reductase (trans-2,trans-4-tetradecadienoyl-CoA), EC 1.3.1.34
   H+ + NADPH + trans-2,trans-4-tetradecadienoyl-CoA => NADP(+) + trans-tetradec-3-enoyl-CoA  (peroxisome)
   Genes: CCM_02294
   Note: Included by getModelFromHomology

1394. acyl-CoA oxidase (hexacosanoyl-CoA), EC 1.3.3.6
   oxygen + hexacosanoyl-CoA => hydrogen peroxide + trans-hexacos-2-enoyl-CoA  (peroxisome)
   Genes: CCM_00678
   Note: essential reactions for C. militaris growth

1395. 2-enoyl-CoA hydratase (3-hydroxyhexacosanoyl-CoA), EC 1.1.1.n12, 4.2.1.119
   H2O + trans-hexacos-2-enoyl-CoA => (S)-3-hydroxyhexacosanoyl-CoA  (peroxisome)
   Genes: CCM_04217
   Note: Included by getModelFromHomology

1396. 3-hydroxyacyl-CoA dehydrogenase (3-oxohexacosanoyl-CoA), EC 1.1.1.n12, 4.2.1.119
   (S)-3-hydroxyhexacosanoyl-CoA + NAD => 3-oxohexacosanoyl-CoA + H+ + NADH  (peroxisome)
   Genes: CCM_04217
   Note: Included by getModelFromHomology

1397. acetyl-CoA C-acyltransferase (tetracosanoyl-CoA), EC 2.3.1.16
   3-oxohexacosanoyl-CoA + CoA => acetyl-CoA + tetracosanoyl-CoA  (peroxisome)
   Genes: CCM_01627 or CCM_02487 or CCM_07334
   Note: Included by getModelFromHomology

1398. acyl-CoA oxidase (tetracosanoyl-CoA), EC 1.3.3.6
   oxygen + tetracosanoyl-CoA => hydrogen peroxide + trans-tetracos-2-enoyl-CoA  (peroxisome)
   Genes: CCM_00678
   Note: essential reactions for C. militaris growth

1399. 2-enoyl-CoA hydratase (3-hydroxytetracosanoyl-CoA), EC 1.1.1.n12, 4.2.1.119
   H2O + trans-tetracos-2-enoyl-CoA => (R)-3-hydroxytetracosanoyl-CoA  (peroxisome)
   Genes: CCM_04217
   Note: Included by getModelFromHomology

1400. 3-hydroxyacyl-CoA dehydrogenase (3-oxotetracosanoyl-CoA), EC 1.1.1.n12, 4.2.1.119
   NAD + (R)-3-hydroxytetracosanoyl-CoA => H+ + NADH + 3-oxotetracosanoyl-CoA  (peroxisome)
   Genes: CCM_04217
   Note: Included by getModelFromHomology

1401. acetyl-CoA C-acyltransferase (docosanoyl-CoA), EC 2.3.1.16
   CoA + 3-oxotetracosanoyl-CoA => acetyl-CoA + docosanoyl-CoA  (peroxisome)
   Genes: CCM_01627 or CCM_02487 or CCM_07334
   Note: Included by getModelFromHomology

1402. non-growth associated maintenance reaction
   ATP + H2O => ADP + H+ + phosphate  (cytoplasm)
   Note: NGAM rxns yeast model

1403. sucrase
   H2O + sucrose => D-fructose + D-glucose  (cytoplasm)
   Genes: CCM_00448 or CCM_06740 or CCM_06931 or CCM_07128 or CCM_08695

1404. PI 3-P 5-kinase (1-16:0, 2-16:1), vacuolar membrane, EC 2.7.1.150
   ATP + 1-phosphatidyl-1D-myo-inositol 3-phosphate (1-16:0, 2-16:1) => ADP + H+ + 1-phosphatidyl-1D-myo-inositol 3,5-bisphosphate (1-16:0, 2-16:1)  (cytoplasm)
   Genes: CCM_07600
   Note: Included by getModelFromHomology

1405. PI 3,5-P2 phosphatase (1-16:0, 2-16:1), cell envelope, EC 3.1.3.36, 3.1.3.-
   H2O + 1-phosphatidyl-1D-myo-inositol 3,5-bisphosphate (1-16:0, 2-16:1) => phosphate + 1-phosphatidyl-1D-myo-inositol 3-phosphate (1-16:0, 2-16:1)  (cytoplasm)
   Genes: CCM_06956
   Note: Included by getModelFromHomology

1406. PI 3-P phosphatase (1-16:0, 2-16:1), cell envelope, EC 3.1.3.36, 3.1.3.64, 3.1.3.-
   H2O + 1-phosphatidyl-1D-myo-inositol 3-phosphate (1-16:0, 2-16:1) => phosphate + 1-phosphatidyl-1D-myo-inositol (1-16:0, 2-16:1)  (cytoplasm)
   Genes: CCM_06956
   Note: Included by getModelFromHomology

1407. PI 3-P 5-kinase (1-16:1, 2-16:1), vacuolar membrane, EC 2.7.1.150
   ATP + 1-phosphatidyl-1D-myo-inositol 3-phosphate (1-16:1, 2-16:1) => ADP + H+ + 1-phosphatidyl-1D-myo-inositol 3,5-bisphosphate (1-16:1, 2-16:1)  (cytoplasm)
   Genes: CCM_07600
   Note: Included by getModelFromHomology

1408. PI 3,5-P2 phosphatase (1-16:1, 2-16:1), cell envelope, EC 3.1.3.36, 3.1.3.-
   H2O + 1-phosphatidyl-1D-myo-inositol 3,5-bisphosphate (1-16:1, 2-16:1) => phosphate + 1-phosphatidyl-1D-myo-inositol 3-phosphate (1-16:1, 2-16:1)  (cytoplasm)
   Genes: CCM_06956
   Note: Included by getModelFromHomology

1409. PI 3-P phosphatase (1-16:1, 2-16:1), cell envelope, EC 3.1.3.36, 3.1.3.64, 3.1.3.-
   H2O + 1-phosphatidyl-1D-myo-inositol 3-phosphate (1-16:1, 2-16:1) => phosphate + 1-phosphatidyl-1D-myo-inositol (1-16:1, 2-16:1)  (cytoplasm)
   Genes: CCM_06956
   Note: Included by getModelFromHomology

1410. PI 3-P 5-kinase (1-18:0, 2-16:1), vacuolar membrane, EC 2.7.1.150
   ATP + 1-phosphatidyl-1D-myo-inositol 3-phosphate (1-18:0, 2-16:1) => ADP + H+ + 1-phosphatidyl-1D-myo-inositol 3,5-bisphosphate (1-18:0, 2-16:1)  (cytoplasm)
   Genes: CCM_07600
   Note: Included by getModelFromHomology

1411. PI 3,5-P2 phosphatase (1-18:0, 2-16:1), cell envelope, EC 3.1.3.36, 3.1.3.-
   H2O + 1-phosphatidyl-1D-myo-inositol 3,5-bisphosphate (1-18:0, 2-16:1) => phosphate + 1-phosphatidyl-1D-myo-inositol 3-phosphate (1-18:0, 2-16:1)  (cytoplasm)
   Genes: CCM_06956
   Note: Included by getModelFromHomology

1412. PI 3-P phosphatase (1-18:0, 2-16:1), cell envelope, EC 3.1.3.36, 3.1.3.64, 3.1.3.-
   H2O + 1-phosphatidyl-1D-myo-inositol 3-phosphate (1-18:0, 2-16:1) => phosphate + 1-phosphatidyl-1D-myo-inositol (1-18:0, 2-16:1)  (cytoplasm)
   Genes: CCM_06956
   Note: Included by getModelFromHomology

1413. PI 3-P 5-kinase (1-18:1, 2-16:1), vacuolar membrane, EC 2.7.1.150
   ATP + 1-phosphatidyl-1D-myo-inositol 3-phosphate (1-18:1, 2-16:1) => ADP + H+ + 1-phosphatidyl-1D-myo-inositol 3,5-bisphosphate (1-18:1, 2-16:1)  (cytoplasm)
   Genes: CCM_07600
   Note: Included by getModelFromHomology

1414. PI 3,5-P2 phosphatase (1-18:1, 2-16:1), cell envelope, EC 3.1.3.36, 3.1.3.-
   H2O + 1-phosphatidyl-1D-myo-inositol 3,5-bisphosphate (1-18:1, 2-16:1) => phosphate + 1-phosphatidyl-1D-myo-inositol 3-phosphate (1-18:1, 2-16:1)  (cytoplasm)
   Genes: CCM_06956
   Note: Included by getModelFromHomology

1415. PI 3-P phosphatase (1-18:1, 2-16:1), cell envelope, EC 3.1.3.36, 3.1.3.64, 3.1.3.-
   H2O + 1-phosphatidyl-1D-myo-inositol 3-phosphate (1-18:1, 2-16:1) => phosphate + 1-phosphatidyl-1D-myo-inositol (1-18:1, 2-16:1)  (cytoplasm)
   Genes: CCM_06956
   Note: Included by getModelFromHomology

1416. PI 3-P 5-kinase (1-16:0, 2-18:1), vacuolar membrane, EC 2.7.1.150
   ATP + 1-phosphatidyl-1D-myo-inositol 3-phosphate (1-16:0, 2-18:1) => ADP + H+ + 1-phosphatidyl-1D-myo-inositol 3,5-bisphosphate (1-16:0, 2-18:1)  (cytoplasm)
   Genes: CCM_07600
   Note: Included by getModelFromHomology

1417. PI 3,5-P2 phosphatase (1-16:0, 2-18:1), cell envelope, EC 3.1.3.36, 3.1.3.-
   H2O + 1-phosphatidyl-1D-myo-inositol 3,5-bisphosphate (1-16:0, 2-18:1) => phosphate + 1-phosphatidyl-1D-myo-inositol 3-phosphate (1-16:0, 2-18:1)  (cytoplasm)
   Genes: CCM_06956
   Note: Included by getModelFromHomology

1418. PI 3-P phosphatase (1-16:0, 2-18:1), cell envelope, EC 3.1.3.36, 3.1.3.64, 3.1.3.-
   H2O + 1-phosphatidyl-1D-myo-inositol 3-phosphate (1-16:0, 2-18:1) => phosphate + 1-phosphatidyl-1D-myo-inositol (1-16:0, 2-18:1)  (cytoplasm)
   Genes: CCM_06956
   Note: Included by getModelFromHomology

1419. PI 3-P 5-kinase (1-16:1, 2-18:1), vacuolar membrane, EC 2.7.1.150
   ATP + 1-phosphatidyl-1D-myo-inositol 3-phosphate (1-16:1, 2-18:1) => ADP + H+ + 1-phosphatidyl-1D-myo-inositol 3,5-bisphosphate (1-16:1, 2-18:1)  (cytoplasm)
   Genes: CCM_07600
   Note: Included by getModelFromHomology

1420. PI 3,5-P2 phosphatase (1-16:1, 2-18:1), cell envelope, EC 3.1.3.36, 3.1.3.-
   H2O + 1-phosphatidyl-1D-myo-inositol 3,5-bisphosphate (1-16:1, 2-18:1) => phosphate + 1-phosphatidyl-1D-myo-inositol 3-phosphate (1-16:1, 2-18:1)  (cytoplasm)
   Genes: CCM_06956
   Note: Included by getModelFromHomology

1421. PI 3-P phosphatase (1-16:1, 2-18:1), cell envelope, EC 3.1.3.36, 3.1.3.64, 3.1.3.-
   H2O + 1-phosphatidyl-1D-myo-inositol 3-phosphate (1-16:1, 2-18:1) => phosphate + 1-phosphatidyl-1D-myo-inositol (1-16:1, 2-18:1)  (cytoplasm)
   Genes: CCM_06956
   Note: Included by getModelFromHomology

1422. PI 3-P 5-kinase (1-18:0, 2-18:1), vacuolar membrane, EC 2.7.1.150
   ATP + 1-phosphatidyl-1D-myo-inositol 3-phosphate (1-18:0, 2-18:1) => ADP + H+ + 1-phosphatidyl-1D-myo-inositol 3,5-bisphosphate (1-18:0, 2-18:1)  (cytoplasm)
   Genes: CCM_07600
   Note: Included by getModelFromHomology

1423. PI 3,5-P2 phosphatase (1-18:0, 2-18:1), cell envelope, EC 3.1.3.36, 3.1.3.-
   H2O + 1-phosphatidyl-1D-myo-inositol 3,5-bisphosphate (1-18:0, 2-18:1) => phosphate + 1-phosphatidyl-1D-myo-inositol 3-phosphate (1-18:0, 2-18:1)  (cytoplasm)
   Genes: CCM_06956
   Note: Included by getModelFromHomology

1424. PI 3-P phosphatase (1-18:0, 2-18:1), cell envelope, EC 3.1.3.36, 3.1.3.64, 3.1.3.-
   H2O + 1-phosphatidyl-1D-myo-inositol 3-phosphate (1-18:0, 2-18:1) => phosphate + 1-phosphatidyl-1D-myo-inositol (1-18:0, 2-18:1)  (cytoplasm)
   Genes: CCM_06956
   Note: Included by getModelFromHomology

1425. PI 3-P 5-kinase (1-18:1, 2-18:1), vacuolar membrane, EC 2.7.1.150
   ATP + 1-phosphatidyl-1D-myo-inositol 3-phosphate (1-18:1, 2-18:1) => ADP + H+ + 1-phosphatidyl-1D-myo-inositol 3,5-bisphosphate (1-18:1, 2-18:1)  (cytoplasm)
   Genes: CCM_07600
   Note: Included by getModelFromHomology

1426. PI 3,5-P2 phosphatase (1-18:1, 2-18:1), cell envelope, EC 3.1.3.36, 3.1.3.-
   H2O + 1-phosphatidyl-1D-myo-inositol 3,5-bisphosphate (1-18:1, 2-18:1) => phosphate + 1-phosphatidyl-1D-myo-inositol 3-phosphate (1-18:1, 2-18:1)  (cytoplasm)
   Genes: CCM_06956
   Note: Included by getModelFromHomology

1427. PI 3-P phosphatase (1-18:1, 2-18:1), cell envelope, EC 3.1.3.36, 3.1.3.64, 3.1.3.-
   H2O + 1-phosphatidyl-1D-myo-inositol 3-phosphate (1-18:1, 2-18:1) => phosphate + 1-phosphatidyl-1D-myo-inositol (1-18:1, 2-18:1)  (cytoplasm)
   Genes: CCM_06956
   Note: Included by getModelFromHomology

1428. glycerol-3-phosphate dehydrogenase (fad), EC 1.1.5.3
   FAD + glycerol 3-phosphate => dihydroxyacetone phosphate + FADH2  (mitochondrion)
   Genes: CCM_01734 or CCM_07439
   Note: Included by getModelFromHomology

1429. glycerol-3-phosphate dehydrogenase (NAD), EC 1.1.1.8
   dihydroxyacetone phosphate + H+ + NADH => glycerol 3-phosphate + NAD  (mitochondrion)
   Genes: CCM_03540
   Note: Included by getModelFromHomology

1430. hydrogen peroxide reductase (thioredoxin), EC 1.11.1.15
   hydrogen peroxide + TRX1 => 2 H2O + TRX1 disulphide  (mitochondrion)
   Genes: (CCM_00029 and CCM_03275) or CCM_03643
   Note: Included by getModelFromHomology

1431. thioredoxin reductase (NADPH), EC 1.8.1.9, 1.8.1.7
   H+ + NADPH + TRX1 disulphide => NADP(+) + TRX1  (mitochondrion)
   Genes: CCM_05420 and CCM_00029
   Note: Included by getModelFromHomology